De Novo Triacylglycerol Biosynthesis TG(20:3(5Z,8Z,11Z)/22:1(13Z)/18:4(6Z,9Z,12Z,15Z)) (SMP0023199, PW024074)

Organism: Homo sapiens
Category: Metabolic

Summary
A triglyceride (TG, triacylglycerol, TAG, or triacylglyceride) is an ester derived from glycerol and three fatty acids. Triglycerides are the main constituents of body fat in humans and other animals, as well as vegetable fat. They are also present in the blood to enable the bidirectional transference of adipose fat and blood glucose from the liver, and are a major component of human skin oils. (Wikipedia) De novo biosynthesis of triglycerides is also known as the phosphatidic acid pathway, and it is mainly associated with the liver and adipose tissue. All membrane-localized enzymes are coloured dark green in the image. First, dihydroxyacetone phosphate (or glycerone phosphate) from glycolysis is used by the cytosolic enzyme glycerol-3-phosphate dehydrogenase [NAD(+)] to synthesize sn-glycerol 3-phosphate. Second, the mitochondrial outer membrane enzyme glycerol-3-phosphate acyltransferase esterifies an acyl-group to the sn-1 position of sn-glycerol 3-phosphate to form 1-acyl-sn-glycerol 3-phosphate (lysophosphatidic acid or LPA). The next three steps are localized to the endoplasmic reticulum membrane. The enzyme 1-acyl-sn-glycerol-3-phosphate acyltransferase converts LPA into phosphatidic acid (1,2-diacyl-sn-glycerol 3-phosphate) by esterifying an acyl-group to the sn-2 position of the glycerol backbone. Next, magnesium-dependent phosphatidate phosphatase catalyzes the conversion of phosphatidic acid into diacylglycerol. Last, the enzyme diacylglycerol O-acyltransferase synthesizes triacylglycerol from diacylglycerol and a fatty acyl-CoA.

Steps
1. NADH + Dihydroxyacetone phosphate + Hydrogen Ion => NAD + Glycerol 3-phosphate; catalyst: Glycerol-3-phosphate dehydrogenase [NAD(+)], cytoplasmic (GPD1)
2. Meadoyl-CoA + Glycerol 3-phosphate => Coenzyme A + LPA(20:3(5Z,8Z,11Z)/0:0); catalyst: Glycerol-3-phosphate acyltransferase 1, mitochondrial (GPAM)
3. LPA(20:3(5Z,8Z,11Z)/0:0) + Erucoyl-CoA => Coenzyme A + PA(20:3(5Z,8Z,11Z)/22:1(13Z)); catalyst: 1-acyl-sn-glycerol-3-phosphate acyltransferase alpha (AGPAT1)
4. Water + PA(20:3(5Z,8Z,11Z)/22:1(13Z)) => Phosphate + DG(20:3(5Z,8Z,11Z)/22:1(13Z)/0:0); catalyst: Phosphatidate phosphatase LPIN1 (LPIN1)
5. DG(20:3(5Z,8Z,11Z)/22:1(13Z)/0:0) + Stearidonoyl-CoA => Coenzyme A + TG(20:3(5Z,8Z,11Z)/22:1(13Z)/18:4(6Z,9Z,12Z,15Z)); catalyst: Diacylglycerol O-acyltransferase 1 (DGAT1)

Linked pathways
Glycolysis via Dihydroxyacetone phosphate

Proteins
Glycerol-3-phosphate acyltransferase 1, mitochondrial (GPAM, Q9HCL2); Glycerol-3-phosphate dehydrogenase [NAD(+)], cytoplasmic (GPD1, P21695); 1-acyl-sn-glycerol-3-phosphate acyltransferase alpha (AGPAT1, Q99943); Diacylglycerol O-acyltransferase 1 (DGAT1, O75907); Phosphatidate phosphatase LPIN1 (LPIN1, Q14693)

Metabolites
Coenzyme A; DG(20:3(5Z,8Z,11Z)/22:1(13Z)/0:0); Dihydroxyacetone phosphate; Erucoyl-CoA; Glycerol 3-phosphate; Hydrogen Ion; LPA(20:3(5Z,8Z,11Z)/0:0); Meadoyl-CoA; NAD; NADH; PA(20:3(5Z,8Z,11Z)/22:1(13Z)); Phosphate; Stearidonoyl-CoA; TG(20:3(5Z,8Z,11Z)/22:1(13Z)/18:4(6Z,9Z,12Z,15Z)); Water

References
PMID 18238778, PMID 21873652, PMID 16214399, PMID 8944226, PMID 24549054, PMID 7772607, PMID 14702039, PMID 17974005